Geraniol degradation in Lactobacillus acidophilus DSM 20079 = JCM 1132 = NBRC 13951 = CIP 76.13
Subsystem of Lactobacillus acidophilus DSM 20079 = JCM 1132 = NBRC 13951 (Tjmoutinho/Lactobacillus), a genome-scale metabolic model of Lactobacillus acidophilus DSM 20079 = JCM 1132 = NBRC 13951 = CIP 76.13. It holds 3 reactions and 1 gene.
The model file names no subsystems; reactions are grouped by the subsystem or pathway that their identifiers have in BiGG, VMH, KEGG or MetaCyc, so a group may be only a fragment of its pathway.

1. rxn07875 (rxn07875_c), EC 1.2.1.-, 1.2.1.86
   H2O + NAD + Geranial <-> NADH + 2 H+ + Geranic acid  (cytosol)
   Genes: 1423717_._3_._peg_._235

2. rxn07876 (rxn07876_c), EC 1.2.1.-
   H2O + NAD + (R)-(+)-Citronellal <-> NADH + 2 H+ + Citronellate  (cytosol)
   Genes: 1423717_._3_._peg_._235

3. rxn07885 (rxn07885_c), EC 1.2.1.-
   H2O + NAD + (S)-(-)-Citronellal <-> NADH + 2 H+ + Citronellate  (cytosol)
   Genes: 1423717_._3_._peg_._235